Vitamin B2 metabolism in Streptococcus pneumoniae GA04672
Subsystem of AGORA2 Streptococcus pneumoniae GA04672, a genome-scale metabolic model of Streptococcus pneumoniae GA04672, version 2.01. It holds 11 reactions and 9 genes.

- D-ribulose 5-phosphate(2-) -> 3,4-dihydroxy-2-butanone 4-phosphate + Formate + proton in the cytosol. 3,4-Dihydroxy-2-butanone-4-phosphate synthase (EC 4.1.99.12), encoded by 1069627.3.186_6.peg.
- 4-(1-D-Ribitylamino)-5-aminouracil + 3,4-dihydroxy-2-butanone 4-phosphate -> 6,7-Dimethyl-8-(1-D-ribityl)lumazine + 2 Water + hydrogenphosphate in the cytosol. riboflavin synthase (EC 2.5.1.9), encoded by 1069627.3.185_8.peg.
- 2 6,7-Dimethyl-8-(1-D-ribityl)lumazine -> 4-(1-D-Ribitylamino)-5-aminouracil + Riboflavin in the cytosol. riboflavin synthase (EC 2.5.1.9), encoded by 1069627.3.187_10.peg.
- ATP + Riboflavin -> ADP + FMN + proton in the cytosol. Riboflavin Kinase (EC 2.7.1.26), encoded by 1069627.3.1076_19_17.peg.
- ATP + FMN + proton -> Flavin adenine dinucleotide oxidized + Diphosphate in the cytosol. FMN Adenylyltransferase (EC 2.7.7.2), encoded by 1069627.3.1076_19_17.peg.
- 2,5-Diamino-6-(ribosylamino)-4-(3H)-pyrimidinone 5-phosphate + Water + proton -> 5-Amino-6-(5-phosphoribosylamino)uracil + Ammonium in the cytosol. diaminohydroxyphosphoribosylaminopryrimidine deaminase (25drapp) (EC 3.5.4.26), encoded by 1069627.3.188_2_5.peg.
- 5-Amino-6-(5-phosphoribosylamino)uracil + proton + Nicotinamide adenine dinucleotide phosphate - reduced -> 5-Amino-6-(5-phosphoribitylamino)uracil + Nicotinamide adenine dinucleotide phosphate in the cytosol. 5-amino-6-(5-phosphoribosylamino)uracil reductase (EC 1.1.1.193), encoded by 1069627.3.188_2_5.peg.
- 4 Fe2+ + 4 proton + O2 -> 4 Fe3+ + 2 Water in the cytosol. Ferroxidase (EC 1.16.3.1), encoded by CN26_RS10595.
- GTP + 3 Water -> 2,5-Diamino-6-hydroxy-4-(5-phosphoribosylamino)-pyrimidine + Formate + 2 proton + Diphosphate in the cytosol. GTP cyclohydrolase II (EC 3.5.4.25), encoded by 1069627.3.186_6.peg.
- 2,5-Diamino-6-hydroxy-4-(5-phosphoribosylamino)-pyrimidine + Water + proton -> 5-Amino-6-(5-phosphoribosylamino)uracil + Ammonium in the cytosol. diaminohydroxyphosphoribosylaminopyrimidine deaminase (EC 3.5.4.26), encoded by CN26_RS04360 and CN26_RS04360.
- ATP + GTP -> AMP + Guanosine 3-diphosphate 5-triphosphate + proton in the cytosol. GTP diphosphokinase (EC 2.7.6.5), encoded by CN26_RS10875 or CN26_RS08345.

Genes: 1069627.3.188_2_5.peg, 1069627.3.186_6.peg, CN26_RS04360, CN26_RS10595, 1069627.3.1076_19_17.peg, CN26_RS10875, CN26_RS08345, 1069627.3.185_8.peg, 1069627.3.187_10.peg